Lysine metabolism in Saccharomyces cerevisiae S288C
Subsystem of Model Exported from COBRA Toolbox (hongzhonglu/yeast_GEM_multi_omics_analysis), a genome-scale metabolic model of Saccharomyces cerevisiae S288C. It holds 7 reactions and 10 genes.

1. 2-aminoadipate transaminase
   2-oxoadipic acid + L-glutamate ⇌ 2-oxoglutarate + L-2-aminoadipate  (cytoplasm)
   Genes: YER152C or ARO8 [YGL202W] or BNA3 [YJL060W]

2. L-aminoadipate-semialdehyde dehydrogenase (NADPH)
   ATP + H+ + L-2-aminoadipate + NADPH → AMP + diphosphate + L-allysine + NADP(+)  (cytoplasm)
   Genes: LYS2 [YBR115C] and LYS5 [YGL154C]

3. saccharopine dehydrogenase (NADP, L-glutamate forming)
   H+ + L-allysine + L-glutamate + NADPH → H2O + L-saccharopine + NADP(+)  (cytoplasm)
   Genes: LYS9 [YNR050C]

4. saccharopine dehydrogenase (NAD, L-lysine forming)
   H2O + L-saccharopine + NAD → 2-oxoglutarate + H+ + L-lysine + NADH  (cytoplasm)
   Genes: LYS1 [YIR034C]

5. 2-methylcitrate dehydratase
   homocitrate ⇌ but-1-ene-1,2,4-tricarboxylic acid + H2O  (cytoplasm)
   Genes: LYS4 [YDR234W]
   Note: MetaNetX ID curated (PR #220)

6. homoacontinate hydratase
   but-1-ene-1,2,4-tricarboxylic acid + H2O ⇌ homoisocitrate  (cytoplasm)
   Genes: ACO2 [YJL200C] or LYS4 [YDR234W]

7. homoisocitrate dehydrogenase
   homoisocitrate + NAD → 2-oxoadipic acid + CO2 + NADH  (cytoplasm)
   Genes: LYS12 [YIL094C]
   Note: model.S(606,430) curated (PR #222)

Genes: YER152C, ARO8, BNA3, LYS4, ACO2, LYS12, LYS2, LYS5, LYS1, LYS9